Pyrimidine metabolism in an organism or community that the file does not name
Subsystem of JX_bin_31_pep (JianfengLiu1/Biohydrogen_GEMs_iMeta), a genome-scale metabolic model of an organism or community that the file does not name. It holds 7 reactions and 5 genes.
The model file names no subsystems; reactions are grouped by the subsystem or pathway that their identifiers have in BiGG, VMH, KEGG or MetaCyc, so a group may be only a fragment of its pathway.

reaction | equation | compartment | EC | gene rule | PMID
DCMP deaminase | DCMP + H2O + H+ -> DUMP + Ammonium | cytosol | 3.5.4.12 | JX_bin_31_GM001144 | -
Thymidylate synthase (FAD dependent) | DUMP + H+ + 5,10-Methylenetetrahydrofolate + NADPH -> DTMP + NADP+ + 5,6,7,8-Tetrahydrofolate | cytosol | 2.1.1.148 | JX_bin_31_GM001473 | -
Dihydropyrimidinase | 5,6-dihydrouracil + H2O -> N-Carbamoyl-beta-alanine + H+ | cytosol | 3.5.2.2 | JX_bin_31_GM000205 | -
Beta-ureidopropionase | N-Carbamoyl-beta-alanine + H2O + 2 H+ -> Beta-Alanine + CO2 + Ammonium | cytosol | 3.5.1.6 | JX_bin_31_GM000088 | -
Pyruvate kinase(5) | H+ + IDP + Phosphoenolpyruvate -> ITP + Pyruvate | cytosol | 2.7.1.40 | JX_bin_31_GM000859 | -
Pyrimidine-nucleoside phosphorylase (cytosine) | Cytosine + Alpha-D-Ribose 1-phosphate <-> Cytidine + Phosphate | cytosol | 2.4.2.2 | - | -
RNTR3_2 | CTP + Reduced FMN -> DCTP + FMN C17H19N4O9P + H2O | cytosol | - | - | -

Genes: JX_bin_31_GM000088, JX_bin_31_GM001144, JX_bin_31_GM000205, JX_bin_31_GM000859, JX_bin_31_GM001473